One subsystem of AGORA2 Escherichia coli O55 H7 str 3256 97, a genome-scale metabolic model of Escherichia coli O55 H7 str 3256 97, version 2.01: 10 reactions and 16 genes.

- D-Glutamate <=> L-glutamate in the cytosol. glutamate racemase (EC 5.1.1.3), encoded by 926029.3.3001.peg.
- 4-Aminobutanoate + 2-Oxoglutarate <=> L-glutamate + Succinic semialdehyde in the cytosol. 4-aminobutyrate transaminase (EC 2.6.1.19), encoded by ECO7815_RS17175 or ECO7815_RS02055.
- 2-Oxoglutarate + L-alanine <=> L-glutamate + Pyruvate in the cytosol. L-Alanine Transaminase (EC 2.6.1.2), encoded by 926029.3.916.peg.
- ATP + L-glutamate + Ammonium => ADP + L-glutamine + H+ + phosphate in the cytosol. Glutamine Synthetase (EC 6.3.1.2), encoded by 926029.3.2887_18.peg.
- L-glutamine + H2O => L-glutamate + Ammonium in the cytosol. glutaminase (EC 1.4.1.13, 1.4.7.1, 3.5.1.2, 3.5.1.38, 4.3.3.6, 6.3.4.2, 6.3.5.2, 6.3.5.4, 6.3.5.5), encoded by 926029.3.2211.peg or 926029.3.4777.peg.
- L-glutamate + H+ => 4-Aminobutanoate + CO2 in the cytosol. Glutamate Decarboxylase (EC 4.1.1.15), encoded by ECO7815_RS01175 or ECO7815_RS12025.
- 2 L-glutamate + NADP+ <=> 2-Oxoglutarate + L-glutamine + H+ + NADPH in the cytosol. L-Glutamate:NADP+ oxidoreductase (transaminating) (EC 1.4.1.13), encoded by ECO7815_RS14215 and (ECO7815_RS17990 or ECO7815_RS14210).
- 2-Oxoglutarate + L-glutamine + H+ + NADH => 2 L-glutamate + NAD+ in the cytosol. glutamate synthase (NADH2) (EC 1.4.1.13), encoded by 926029.3.1075_2.peg or 926029.3.2016_1.peg or 926029.3.2017_2.peg.
- 1-Pyrroline-5-carboxylate + 2 H2O + NAD+ => L-glutamate + H+ + NADH in the cytosol. 1-pyrroline-5-carboxylate dehydrogenase (EC 1.5.1.12), encoded by ECO7815_RS03885.
- L-Glutamate 5-semialdehyde + H2O + NAD+ => L-glutamate + 2 H+ + NADH in the cytosol. 1-pyrroline-5-carboxylate dehydrogenase (EC 1.5.1.12), encoded by ECO7815_RS03885.

Genes: ECO7815_RS17175, ECO7815_RS02055, 926029.3.916.peg, 926029.3.2887_18.peg, ECO7815_RS01175, ECO7815_RS12025, 926029.3.2211.peg, 926029.3.4777.peg, ECO7815_RS14215, ECO7815_RS17990, ECO7815_RS14210, 926029.3.3001.peg, 926029.3.1075_2.peg, 926029.3.2016_1.peg, 926029.3.2017_2.peg, ECO7815_RS03885

Subsystem: Glutamate metabolism